Lreu_ra_me (Lactobacillus_reuteri_MM41A_GEM): pyruvate fermentation to butanol II (engineered)
Organism: Limosilactobacillus reuteri
3 reactions and 3 genes.

- butan-1-ol + NAD+ <=> butan-1-al + NADH + H+ in the unknownCompartment1. butanol dehydrogenase;butyraldehyde reductase, encoded by MBLCLPDI_00350.
- butan-1-al + CoA + NAD(P)+ <=> butanoyl-CoA + NADH-P-OR-NOP + H+ in the unknownCompartment1. butanal dehydrogenase, encoded by MBLCLPDI_00350.
- 2 acetyl-CoA <=> acetoacetyl-CoA + CoA in the unknownCompartment1. acetyl-CoA C-acetyltransferase;acetoacetyl-CoA thiolase;acetyl-CoA acetyltransferase;acetoacetyl-CoA beta-ketothiolase, encoded by MBLCLPDI_00057 or MBLCLPDI_00223.

Genes: MBLCLPDI_00350, MBLCLPDI_00057, MBLCLPDI_00223